23974 (SBRG/Pseudomonas_putida_GEMs): PHAs Metabolism
Organism: an organism or community that the file does not name
150 reactions and 11 genes.
The model file names no subsystems; reactions are grouped by the subsystem or pathway that their identifiers have in BiGG, VMH, KEGG or MetaCyc, so a group may be only a fragment of its pathway.

1. 3 Hydroxyacyl ACPCoA Transacylase (3HAACOAT100)
   (R)-3-Hydroxydecanoyl-[acyl-carrier protein] + Coenzyme A <=> Acyl carrier protein + (R)-Hydroxydecanoyl-CoA  (cytosol)
   Genes: PP_1408

2. 3 Hydroxyacyl ACPCoA Transacylase (3HAACOAT120)
   (R)-3-Hydroxydodecanoyl-[acyl-carrier protein] + Coenzyme A <=> Acyl carrier protein + (R)-3-Hydroxydodecanoyl-CoA  (cytosol)
   Genes: PP_1408

3. 3 Hydroxyacyl ACPCoA Transacylase (3HAACOAT121)
   (R)-3-hydroxy-cis-dodec-5-enoyl-[acyl-carrier protein] + Coenzyme A <=> Acyl carrier protein + (R)-Hydroxydodecanoyl-5-en-CoA  (cytosol)
   Genes: PP_1408

4. 3 Hydroxyacyl ACPCoA Transacylase (3HAACOAT140)
   (R)-3-Hydroxytetradecanoyl-[acyl-carrier protein] + Coenzyme A <=> Acyl carrier protein + (R)-3-hydroxytetradecanoyl-coa  (cytosol)
   Genes: PP_1408

5. 3 Hydroxyacyl ACPCoA Transacylase (3HAACOAT141)
   (R)-3-hydroxy-cis-myristol-7-eoyl-[acyl-carrier protein] + Coenzyme A <=> Acyl carrier protein + (R)-3-hydroxy-cis-myristol-7-eoyl-CoA  (cytosol)
   Genes: PP_1408

6. 3 Hydroxyacyl ACPCoA Transacylase (3HAACOAT60)
   (R)-3-Hydroxyhexanoyl-[acyl-carrier protein] + Coenzyme A <=> Acyl carrier protein + (R)-Hydroxyhexanoyl-CoA  (cytosol)
   Genes: PP_1408

7. 3 Hydroxyacyl ACPCoA Transacylase (3HAACOAT80)
   (R)-3-Hydroxyoctanoyl-[acyl-carrier protein] + Coenzyme A <=> Acyl carrier protein + (R)-Hydroxyoctanoyl-CoA  (cytosol)
   Genes: PP_1408

8. Poly 3 hydroxyalkanoate polymerase (PHAP2C80)
   Pre existent Polyhydroxyalkanoate granule + (R)-Hydroxyoctanoyl-CoA => C80 Medium chain length aliphatic Polyhydroxyalkanoate + Coenzyme A  (cytosol)
   Genes: PP_5003 or PP_5005

9. Poly 3 hydroxyalkanoate depolymerase C80 (PHADPC80)
   C80 Medium chain length aliphatic Polyhydroxyalkanoate + H2O => Pre existent Polyhydroxyalkanoate granule + 3 hydroxyoctanoic acid + H+  (cytosol)
   Genes: PP_5004

10. Poly 3 hydroxyalkanoate polymerase (PHAP2C100)
   Pre existent Polyhydroxyalkanoate granule + (R)-Hydroxydecanoyl-CoA => C100 Medium chain length aliphatic Polyhydroxyalkanote + Coenzyme A  (cytosol)
   Genes: PP_5003 or PP_5005

11. Poly 3 hydroxyalkanoate depolymerase C100 (PHADPC100)
   C100 Medium chain length aliphatic Polyhydroxyalkanote + H2O => Pre existent Polyhydroxyalkanoate granule + 3 hydroxydecanoic acid + H+  (cytosol)
   Genes: PP_5004

12. Poly 3 hydroxyalkanoate polymerase (PHAP2C101)
   Pre existent Polyhydroxyalkanoate granule + 3 Hydroxy 4Z decenoyl CoA => C101 Medium chain length aliphatic Polyhydroxyalkanote + Coenzyme A  (cytosol)
   Genes: PP_5003 or PP_5005

13. Poly 3 hydroxyalkanoate depolymerase C101 (PHADPC101)
   C101 Medium chain length aliphatic Polyhydroxyalkanote + H2O => Pre existent Polyhydroxyalkanoate granule + 3 Hydroxy 4Z decenic acid + H+  (cytosol)
   Genes: PP_5004

14. Poly 3 hydroxyalkanoate polymerase (PHAP2C120)
   Pre existent Polyhydroxyalkanoate granule + (R)-3-Hydroxydodecanoyl-CoA => C120 Medium chain length Polyhydroxyalkanoate + Coenzyme A  (cytosol)
   Genes: PP_5003

15. Poly 3 hydroxyalkanoate depolymerase C120 (PHADPC120)
   C120 Medium chain length Polyhydroxyalkanoate + H2O => Pre existent Polyhydroxyalkanoate granule + 3 Hydroxydodecanoic acid + H+  (cytosol)
   Genes: PP_5004

16. Poly 3 hydroxyalkanoate polymerase (PHAP2C121)
   Pre existent Polyhydroxyalkanoate granule + (R)-Hydroxydodecanoyl-5-en-CoA => C121 Medium chain length Polylydroxyalkanoate + Coenzyme A  (cytosol)
   Genes: PP_5003

17. Poly 3 hydroxyalkanoate depolymerase C121 (PHADPC121)
   C121 Medium chain length Polylydroxyalkanoate + H2O => Pre existent Polyhydroxyalkanoate granule + 3 Hydroxydodecanoic 5 en acid + H+  (cytosol)
   Genes: PP_5004

18. Poly 3 hydroxyalkanoate polymerase (PHAP2C121d6)
   Pre existent Polyhydroxyalkanoate granule + 3 hydroxy 6Z dodedecenyl CoA => C121d5 Medium chain length Polyhydroxyalkanoate + Coenzyme A  (cytosol)
   Genes: PP_5003

19. Poly 3 hydroxyalkanoate depolymerase C121d6 (PHADPC121d6)
   C121d5 Medium chain length Polyhydroxyalkanoate + H2O => Pre existent Polyhydroxyalkanoate granule + 3 Hydroxydodecanoic 6 en acid + H+  (cytosol)
   Genes: PP_5004

20. Poly 3 hydroxyalkanoate polymerase (PHAP2C140)
   Pre existent Polyhydroxyalkanoate granule + (R)-3-hydroxytetradecanoyl-coa => C140 Medium chain length Polylydroxyalkanoate + Coenzyme A  (cytosol)
   Genes: PP_5003

21. Poly 3 hydroxyalkanoate depolymerase C140 (PHADPC140)
   C140 Medium chain length Polylydroxyalkanoate + H2O => Pre existent Polyhydroxyalkanoate granule + 3 Hydroxytetradecanoic acid + H+  (cytosol)
   Genes: PP_5004

22. Poly 3 hydroxyalkanoate polymerase (PHAP2C141)
   Pre existent Polyhydroxyalkanoate granule + (R)-3-hydroxy-cis-myristol-7-eoyl-CoA => C141 Medium chain length Polyhydroxyalkanoate + Coenzyme A  (cytosol)
   Genes: PP_5003

23. Poly 3 hydroxyalkanoate depolymerase C141 (PHADPC141)
   C141 Medium chain length Polyhydroxyalkanoate + H2O => Pre existent Polyhydroxyalkanoate granule + 3 hydroxy cis myristol 7 en + H+  (cytosol)
   Genes: PP_5004

24. Poly 3 hydroxyalkanoate polymerase (PHAP2C141d5)
   Pre existent Polyhydroxyalkanoate granule + 3 hydroxy 5Z tetradecenyl CoA => C141 Medium chain length Polyhydroxyalkanoate cis 5 + Coenzyme A  (cytosol)
   Genes: PP_5003

25. Poly 3 hydroxyalkanoate depolymerase C141 (PHADPC141d5)
   C141 Medium chain length Polyhydroxyalkanoate cis 5 + H2O => Pre existent Polyhydroxyalkanoate granule + 3 hydroxy 5Z tetradecenic acid + H+  (cytosol)
   Genes: PP_5004

26. Poly 3 hydroxyalkanoate polymerase (PHAP2C142)
   Pre existent Polyhydroxyalkanoate granule + 3 hydroxy 5Z 8Z tetradecedienyl CoA => C142 Medium chain length Polyhydroxyalkanoate + Coenzyme A  (cytosol)
   Genes: PP_5003

27. Poly 3 hydroxyalkanoate depolymerase C142 (PHADPC142)
   C142 Medium chain length Polyhydroxyalkanoate + H2O => Pre existent Polyhydroxyalkanoate granule + 3 hydroxy 5Z 8Z tetradecedienic acid + H+  (cytosol)
   Genes: PP_5004

28. Poly 3 hydroxyalkanoate polymerase (PHAP2C60)
   Pre existent Polyhydroxyalkanoate granule + (R)-Hydroxyhexanoyl-CoA => C60 Medium chain length aliphatic Polyhydroxyalkanoate + Coenzyme A  (cytosol)
   Genes: PP_5003 or PP_5005

29. Poly 3 hydroxyalkanoate depolymerase C60 (PHADPC60)
   C60 Medium chain length aliphatic Polyhydroxyalkanoate + H2O => Pre existent Polyhydroxyalkanoate granule + 3 hydroxyhexanoic acid + H+  (cytosol)
   Genes: PP_5004

30. Poly 3 hydroxyalkanoate polymerase R 3 Hydroxybutanoyl CoA (PHAPC40)
   (R)-3-Hydroxybutyryl-CoA + Pre existent Polyhydroxyalkanoate granule => C40 Medium chain length aliphatic Polyhydroxyalcanoate + Coenzyme A  (cytosol)
   Genes: PP_5003 or PP_5005

31. Poly 3 hydroxyalkanoate depolymerase C40 (PHADPC40)
   C40 Medium chain length aliphatic Polyhydroxyalcanoate + H2O => Pre existent Polyhydroxyalkanoate granule + (R)-3-Hydroxybutanoate + H+  (cytosol)
   Genes: PP_5004

32. Poly 3 hydroxyalkanoate polymerase R 3 Hydroxypentanoyl CoA (PHAPC50)
   Pre existent Polyhydroxyalkanoate granule + 3 Hydroxpypentoyl CoA => C50 Medium chain length aliphatic Polyhydroxyalkanoate + Coenzyme A  (cytosol)
   Genes: PP_5005 or PP_5003

33. Poly 3 hydroxyalkanoate depolymerase C50 (PHADPC50)
   C50 Medium chain length aliphatic Polyhydroxyalkanoate + H2O => Pre existent Polyhydroxyalkanoate granule + 3 Hydroxypentanoic acid + H+  (cytosol)
   Genes: PP_5004

34. Poly 3 hydroxyalkanoate polymerase R 3 Hydroxyheptanoyl CoA (PHAPC70)
   Pre existent Polyhydroxyalkanoate granule + 3 Hydroxyheptanoyl CoA => C70 Medium chain length aliphatic Polyhydroxyalkanoate + Coenzyme A  (cytosol)
   Genes: PP_5005 or PP_5003

35. Poly 3 hydroxyalkanoate depolymerase C70 (PHADPC70)
   C70 Medium chain length aliphatic Polyhydroxyalkanoate + H2O => Pre existent Polyhydroxyalkanoate granule + 3 hydroxyheptanoic acid + H+  (cytosol)
   Genes: PP_5004

36. Poly 3 hydroxyalkanoate polymerase R 3 Hydroxynonanoyl CoA (PHAPC90)
   Pre existent Polyhydroxyalkanoate granule + 3 Hydroxynonanoyl CoA => C90 Medium chain length aliphatic Polyhydroxyalkanoate + Coenzyme A  (cytosol)
   Genes: PP_5005 or PP_5003

37. Poly 3 hydroxyalkanoate depolymerase C90 (PHADPC90)
   C90 Medium chain length aliphatic Polyhydroxyalkanoate + H2O => Pre existent Polyhydroxyalkanoate granule + 3 hydroxynonanoic acid + H+  (cytosol)
   Genes: PP_5004

38. Poly 3 hydroxyalkanoate polymerase R 3 Hydroxyphenyldecanoyl CoA (PHAPCP100)
   Pre existent Polyhydroxyalkanoate granule + 3 Hydroxyphenyldecanoyl CoA => C100 Medium chain length phenyl Polyhydroxyalkanoate + Coenzyme A  (cytosol)
   Genes: PP_5003

39. Poly 3 hydroxyalkanoate depolymerase Phenyl C100 (PHADPCP100)
   C100 Medium chain length phenyl Polyhydroxyalkanoate + H2O => Pre existent Polyhydroxyalkanoate granule + 3 Hydroxy 10 phenyldecanoic acid + H+  (cytosol)
   Genes: PP_5004

40. Poly 3 hydroxyalkanoate polymerase R 3 Hydroxyphenylbutyryl CoA (PHAPCP40)
   Pre existent Polyhydroxyalkanoate granule + 3 Hydroxyphenylbutanoyl CoA => C40 Medium chain length phenyl Polyhydroxyalkanoate + Coenzyme A  (cytosol)
   Genes: PP_5003

41. Poly 3 hydroxyalkanoate depolymerase Phenyl C40 (PHADPCP40)
   C40 Medium chain length phenyl Polyhydroxyalkanoate + H2O => Pre existent Polyhydroxyalkanoate granule + 3 Hydroxyphenylbutanoic acid + H+  (cytosol)
   Genes: PP_5004

42. Poly 3 hydroxyalkanoate polymerase R 3 Hydroxyphenylpentanoyl CoA (PHAPCP50)
   Pre existent Polyhydroxyalkanoate granule + 3 Hydroxyphenylpentanoyl CoA => C50 Medium chaing length phenyl Polyhydroxyalkanoate + Coenzyme A  (cytosol)
   Genes: PP_5005 or PP_5003

43. Poly 3 hydroxyalkanoate depolymerase Phenyl C50 (PHADPCP50)
   C50 Medium chaing length phenyl Polyhydroxyalkanoate + H2O => Pre existent Polyhydroxyalkanoate granule + 3 Hydroxy 5 phenylpentanoic acic + H+  (cytosol)
   Genes: PP_5004

44. Poly 3 hydroxyalkanoate polymerase R 3 Hydroxyphenylhexanoyl CoA (PHAPCP60)
   Pre existent Polyhydroxyalkanoate granule + 3 Hydroxyphenylhexanoyl CoA => C60 Medium chaing length phenyl Polyhydroxyalkanoate + Coenzyme A  (cytosol)
   Genes: PP_5003

45. Poly 3 hydroxyalkanoate depolymerase Phenyl C60 (PHADPCP60)
   C60 Medium chaing length phenyl Polyhydroxyalkanoate + H2O => Pre existent Polyhydroxyalkanoate granule + 3 Hydroxy 6 phenylhexanoic acid + H+  (cytosol)
   Genes: PP_5004

46. Poly 3 hydroxyalkanoate polymerase R 3 Hydroxyphenylheptanoyl CoA (PHAPCP70)
   Pre existent Polyhydroxyalkanoate granule + 3 Hydroxyphenylheptanoyl CoA => C70 Medium chain length phenyl Polyhydroxyalkanoate + Coenzyme A  (cytosol)
   Genes: PP_5003

47. Poly 3 hydroxyalkanoate depolymerase Phenyl C70 (PHADPCP70)
   C70 Medium chain length phenyl Polyhydroxyalkanoate + H2O => Pre existent Polyhydroxyalkanoate granule + 3 Hydroxy 7 phenylheptanoic acid + H+  (cytosol)
   Genes: PP_5004

48. Poly 3 hydroxyalkanoate polymerase R 3 Hydroxyphenyloctanoyl CoA (PHAPCP80)
   Pre existent Polyhydroxyalkanoate granule + 3 Hydroxyphenyloctanoyl CoA => C80 Medium chain length phenyl Polyhydroxyalkanoate + Coenzyme A  (cytosol)
   Genes: PP_5003

49. Poly 3 hydroxyalkanoate depolymerase Phenyl C80 (PHADPCP80)
   C80 Medium chain length phenyl Polyhydroxyalkanoate + H2O => Pre existent Polyhydroxyalkanoate granule + 3 Hydroxy 8 phenyloctanoic acid + H+  (cytosol)
   Genes: PP_5004

50. Poly 3 hydroxyalkanoate polymerase R 3 Hydroxyphenylnonanoyl CoA (PHAPCP90)
   Pre existent Polyhydroxyalkanoate granule + 3 Hydroxyphenylnonanoyl CoA => C90 Medium chain length phenyl Polyhydroxyalkanoate + Coenzyme A  (cytosol)
   Genes: PP_5003

51. Poly 3 hydroxyalkanoate depolymerase Phenyl C90 (PHADPCP90)
   C90 Medium chain length phenyl Polyhydroxyalkanoate + H2O => Pre existent Polyhydroxyalkanoate granule + 3 Hydroxy 9 phenylnonanoic acid + H+  (cytosol)
   Genes: PP_5004

52. Poly 3 hydroxyalkanoate polymerase R 3 Hydroxyacetylthiobutanoyl CoA (PHAPCT40)
   Pre existent Polyhydroxyalkanoate granule + 3 Hydroxy 4 acetylthiobutanyl CoA => C40 Medium chain length acetylthio Polyhydroxyalkanoate + Coenzyme A  (cytosol)
   Genes: PP_5003 or PP_5005

53. Poly 3 hydroxyalkanoate depolymerase Acetylthio C40 (PHADPCT40)
   C40 Medium chain length acetylthio Polyhydroxyalkanoate + H2O => Pre existent Polyhydroxyalkanoate granule + 3 Hydroxy 4 acetylthiobutanoic acid + H+  (cytosol)
   Genes: PP_5004

54. Poly 3 hydroxyalkanoate polymerase R 3 Hydroxyacetylthiohexanoyl CoA (PHAPCT60)
   Pre existent Polyhydroxyalkanoate granule + 3 Hydroxy 6 acetylthiohexanoyl CoA => C60 Medium chain length acetylthio Polyhydroxyalkanoate + Coenzyme A  (cytosol)
   Genes: PP_5003 or PP_5005

55. Poly 3 hydroxyalkanoate depolymerase Acetylthio C60 (PHADPCT60)
   C60 Medium chain length acetylthio Polyhydroxyalkanoate + H2O => Pre existent Polyhydroxyalkanoate granule + 3 Hydroxy 6acetylthiohexanoic acid + H+  (cytosol)
   Genes: PP_5004

56. R 3 Hydroxyacid Acyl CoA Synthetase Acetylthio C60 (ACSPHACT60), EC 6.2.1.3
   3 Hydroxy 6acetylthiohexanoic acid + ATP + Coenzyme A => 3 Hydroxy 6 acetylthiohexanoyl CoA + AMP + Diphosphate  (cytosol)
   Genes: PP_4549 or PP_4550

57. 3 hydroxyacyl Coa dehydratase 3R 3 hydroxy 6 acetylthiohexanoyl CoA (RECOAH19)
   3 Hydroxy 6 acetylthiohexanoyl CoA <=> 6 acetylthiohex 2 enoyl CoA + H2O  (cytosol)
   Genes: PP_4817 or PP_4552

58. R hydroxy acetylthio acyl CoA thioesterase Acetylthio C60 (RHACOAET60)
   3 Hydroxy 6 acetylthiohexanoyl CoA + H2O => 3 Hydroxy 6acetylthiohexanoic acid + Coenzyme A + H+  (cytosol)
   Genes: PP_4762

59. R Hydroxyacyl CoANADP oxidoreductase (RHACOART60), EC 1.1.1.36
   3 Oxo 6 acetylthiohexanoyl CoA + H+ + Nicotinamide adenine dinucleotide phosphate - reduced <=> 3 Hydroxy 6 acetylthiohexanoyl CoA + Nicotinamide adenine dinucleotide phosphate  (cytosol)
   Genes: PP_1914

60. R 3 Hydroxyacid Acyl CoA Synthetase Acetylthio C40 (ACSPHACT40), EC 6.2.1.3
   3 Hydroxy 4 acetylthiobutanoic acid + ATP + Coenzyme A => 3 Hydroxy 4 acetylthiobutanyl CoA + AMP + Diphosphate  (cytosol)
   Genes: PP_4549 or PP_4550

61. 3 hydroxyacyl Coa dehydratase 3R 3 hydroxy 4 acetylthiobutanoyl CoA (RECOAH20)
   3 Hydroxy 4 acetylthiobutanyl CoA <=> 4 acetylthiobut 2 enoyl CoA + H2O  (cytosol)
   Genes: PP_4817

62. R hydroxy acetylthio acyl CoA thioesterase Acetylthio C40 (RHACOAET40)
   3 Hydroxy 4 acetylthiobutanyl CoA + H2O => 3 Hydroxy 4 acetylthiobutanoic acid + Coenzyme A + H+  (cytosol)
   Genes: PP_4762

63. R 3 Hydroxyacid Acyl CoA Synthetase Phenyl C90 (ACSPHACP90), EC 6.2.1.3
   3 Hydroxy 9 phenylnonanoic acid + ATP + Coenzyme A => 3 Hydroxyphenylnonanoyl CoA + AMP + Diphosphate  (cytosol)
   Genes: PP_4549 or PP_4550

64. 3 hydroxyacyl Coa dehydratase 3R 3 hydroxyphenylnonanoyl CoA (RECOAH12)
   3 Hydroxyphenylnonanoyl CoA <=> H2O + Phenyl nona 2 enoyl CoA  (cytosol)
   Genes: PP_4817 or PP_4552

65. R hydroxy phenyl acyl CoA thioesterase Phenyl C90 (RHACOAEP90)
   3 Hydroxyphenylnonanoyl CoA + H2O => 3 Hydroxy 9 phenylnonanoic acid + Coenzyme A + H+  (cytosol)
   Genes: PP_4762

66. R Hydroxyacyl CoANADP oxidoreductase (RHACOARP90), EC 1.1.1.36
   3 Oxophenylnonanoyl CoA + H+ + Nicotinamide adenine dinucleotide phosphate - reduced <=> 3 Hydroxyphenylnonanoyl CoA + Nicotinamide adenine dinucleotide phosphate  (cytosol)
   Genes: PP_1914

67. R 3 Hydroxyacid Acyl CoA Synthetase Phenyl C80 (ACSPHACP80), EC 6.2.1.3
   3 Hydroxy 8 phenyloctanoic acid + ATP + Coenzyme A => 3 Hydroxyphenyloctanoyl CoA + AMP + Diphosphate  (cytosol)
   Genes: PP_4549 or PP_4550

68. 3 hydroxyacyl Coa dehydratase 3R 3 hydroxyphenyloctanoyl CoA (RECOAH13)
   3 Hydroxyphenyloctanoyl CoA <=> H2O + Phenyl octa 2 enoyl CoA  (cytosol)
   Genes: PP_4817 or PP_4552

69. R hydroxy phenyl acyl CoA thioesterase Phenyl C80 (RHACOAEP80)
   3 Hydroxyphenyloctanoyl CoA + H2O => 3 Hydroxy 8 phenyloctanoic acid + Coenzyme A + H+  (cytosol)
   Genes: PP_4762

70. R Hydroxyacyl CoANADP oxidoreductase (RHACOARP80), EC 1.1.1.36
   3 Oxophenyloctanoyl CoA + H+ + Nicotinamide adenine dinucleotide phosphate - reduced <=> 3 Hydroxyphenyloctanoyl CoA + Nicotinamide adenine dinucleotide phosphate  (cytosol)
   Genes: PP_1914

71. R 3 Hydroxyacid Acyl CoA Synthetase Phenyl C70 (ACSPHACP70), EC 6.2.1.3
   3 Hydroxy 7 phenylheptanoic acid + ATP + Coenzyme A => 3 Hydroxyphenylheptanoyl CoA + AMP + Diphosphate  (cytosol)
   Genes: PP_4549 or PP_4550

72. 3 hydroxyacyl Coa dehydratase 3R 3 hydroxyphenylheptanoyl CoA (RECOAH14)
   3 Hydroxyphenylheptanoyl CoA <=> H2O + Phenyl hepta 2 enoyl CoA  (cytosol)
   Genes: PP_4817 or PP_4552

73. R hydroxy phenyl acyl CoA thioesterase Phenyl C70 (RHACOAEP70)
   3 Hydroxyphenylheptanoyl CoA + H2O => 3 Hydroxy 7 phenylheptanoic acid + Coenzyme A + H+  (cytosol)
   Genes: PP_4762

74. R Hydroxyacyl CoANADP oxidoreductase (RHACOARP70), EC 1.1.1.36
   3 Oxophenylheptanoyl CoA + H+ + Nicotinamide adenine dinucleotide phosphate - reduced <=> 3 Hydroxyphenylheptanoyl CoA + Nicotinamide adenine dinucleotide phosphate  (cytosol)
   Genes: PP_1914

75. R 3 Hydroxyacid Acyl CoA Synthetase Phenyl C60 (ACSPHACP60), EC 6.2.1.3
   3 Hydroxy 6 phenylhexanoic acid + ATP + Coenzyme A => 3 Hydroxyphenylhexanoyl CoA + AMP + Diphosphate  (cytosol)
   Genes: PP_4549 or PP_4550

76. 3 hydroxyacyl Coa dehydratase 3R 3 hydroxyphenylhexanoyl CoA (RECOAH15)
   3 Hydroxyphenylhexanoyl CoA <=> H2O + Phenyl hexa 2 enoyl CoA  (cytosol)
   Genes: PP_4817 or PP_4552

77. R hydroxy phenyl acyl CoA thioesterase Phenyl C60 (RHACOAEP60)
   3 Hydroxyphenylhexanoyl CoA + H2O => 3 Hydroxy 6 phenylhexanoic acid + Coenzyme A + H+  (cytosol)
   Genes: PP_4762

78. R Hydroxyacyl CoANADP oxidoreductase (RHACOARP60), EC 1.1.1.36
   3 Oxophenylhexanoyl CoA + H+ + Nicotinamide adenine dinucleotide phosphate - reduced <=> 3 Hydroxyphenylhexanoyl CoA + Nicotinamide adenine dinucleotide phosphate  (cytosol)
   Genes: PP_1914

79. R 3 Hydroxyacid Acyl CoA Synthetase Phenyl C50 (ACSPHACP50), EC 6.2.1.3
   3 Hydroxy 5 phenylpentanoic acic + ATP + Coenzyme A => 3 Hydroxyphenylpentanoyl CoA + AMP + Diphosphate  (cytosol)
   Genes: PP_4549 or PP_4550

80. 3 hydroxyacyl Coa dehydratase 3R 3 hydroxyphenylpentanoyl CoA (RECOAH16)
   3 Hydroxyphenylpentanoyl CoA <=> H2O + Phenyl pent 2 enoyl CoA  (cytosol)
   Genes: PP_4817 or PP_4552

81. R hydroxy phenyl acyl CoA thioesterase Phenyl C50 (RHACOAEP50)
   3 Hydroxyphenylpentanoyl CoA + H2O => 3 Hydroxy 5 phenylpentanoic acic + Coenzyme A + H+  (cytosol)
   Genes: PP_4762

82. R Hydroxyacyl CoANADP oxidoreductase (RHACOARP50), EC 1.1.1.36
   3 Oxophenylpentanoyl CoA + H+ + Nicotinamide adenine dinucleotide phosphate - reduced <=> 3 Hydroxyphenylpentanoyl CoA + Nicotinamide adenine dinucleotide phosphate  (cytosol)
   Genes: PP_1914

83. R 3 Hydroxyacid Acyl CoA Synthetase Phenyl C40 (ACSPHACP40), EC 6.2.1.3
   3 Hydroxyphenylbutanoic acid + ATP + Coenzyme A => 3 Hydroxyphenylbutanoyl CoA + AMP + Diphosphate  (cytosol)
   Genes: PP_4549 or PP_4550

84. 3 hydroxyacyl Coa dehydratase 3R 3 hydroxyphenylbutanoyl CoA (RECOAH17)
   3 Hydroxyphenylbutanoyl CoA <=> H2O + 4 Phenyl but 2 enoyl CoA  (cytosol)
   Genes: PP_4817

85. R hydroxy phenyl acyl CoA thioesterase Phenyl C40 (RHACOAEP40)
   3 Hydroxyphenylbutanoyl CoA + H2O => 3 Hydroxyphenylbutanoic acid + Coenzyme A + H+  (cytosol)
   Genes: PP_4762

86. R Hydroxyacyl CoANADP oxidoreductase (RHACOARP40), EC 1.1.1.36
   3 Oxophenylbutanoyl CoA + H+ + Nicotinamide adenine dinucleotide phosphate - reduced <=> 3 Hydroxyphenylbutanoyl CoA + Nicotinamide adenine dinucleotide phosphate  (cytosol)
   Genes: PP_1914

87. R 3 Hydroxyacid Acyl CoA Synthetase Phenyl C100 (ACSPHACP100), EC 6.2.1.3
   3 Hydroxy 10 phenyldecanoic acid + ATP + Coenzyme A => 3 Hydroxyphenyldecanoyl CoA + AMP + Diphosphate  (cytosol)
   Genes: PP_4549 or PP_4550

88. 3 hydroxyacyl Coa dehydratase 3R 3 hydroxyphenyldecanoyl CoA (RECOAH11)
   3 Hydroxyphenyldecanoyl CoA <=> H2O + Phenyl deca 2 enoyl CoA  (cytosol)
   Genes: PP_4817

89. R hydroxy phenyl acyl CoA thioesterase Phenyl C100 (RHACOAEP100)
   3 Hydroxyphenyldecanoyl CoA + H2O => 3 Hydroxy 10 phenyldecanoic acid + Coenzyme A + H+  (cytosol)
   Genes: PP_4762

90. R Hydroxyacyl CoANADP oxidoreductase (RHACOARP100), EC 1.1.1.36
   3 Oxophenyldecanoyl CoA + H+ + Nicotinamide adenine dinucleotide phosphate - reduced <=> 3 Hydroxyphenyldecanoyl CoA + Nicotinamide adenine dinucleotide phosphate  (cytosol)
   Genes: PP_1914

91. R 3 Hydroxyacid Acyl CoA Synthetase C90 (ACSPHAC90), EC 6.2.1.3
   3 hydroxynonanoic acid + ATP + Coenzyme A => 3 Hydroxynonanoyl CoA + AMP + Diphosphate  (cytosol)
   Genes: PP_4549 or PP_4550 or PP_0763

92. 3 hydroxyacyl Coa dehydratase 3R 3 hydroxynonanoyl CoA (RECOAH10)
   3 Hydroxynonanoyl CoA <=> H2O + Nona 2 enoyl CoA  (cytosol)
   Genes: PP_4817 or PP_4552

93. R hydroxy acyl CoA thioesterase C90 (RHACOAE90)
   3 Hydroxynonanoyl CoA + H2O => 3 hydroxynonanoic acid + Coenzyme A + H+  (cytosol)
   Genes: PP_4762

94. 3R 3 Hydroxyacyl CoANADP oxidoreductase (RHACOAR90), EC 1.1.1.36
   3 Oxononanoyl CoA + H+ + Nicotinamide adenine dinucleotide phosphate - reduced <=> 3 Hydroxynonanoyl CoA + Nicotinamide adenine dinucleotide phosphate  (cytosol)
   Genes: PP_1914

95. R 3 Hydroxyacid Acyl CoA Synthetase C70 (ACSPHAC70), EC 6.2.1.3
   3 hydroxyheptanoic acid + ATP + Coenzyme A => 3 Hydroxyheptanoyl CoA + AMP + Diphosphate  (cytosol)
   Genes: PP_4549 or PP_4550 or PP_0763

96. 3 hydroxyacyl Coa dehydratase 3R 3 hydroxyheptanoyl CoA (RECOAH9)
   3 Hydroxyheptanoyl CoA <=> H2O + Hep 2 enoyl CoA  (cytosol)
   Genes: PP_4817 or PP_4552

97. R hydroxy acyl CoA thioesterase C70 (RHACOAE70)
   3 Hydroxyheptanoyl CoA + H2O => 3 hydroxyheptanoic acid + Coenzyme A + H+  (cytosol)
   Genes: PP_4762

98. 3R 3 Hydroxyacyl CoANADP oxidoreductase (RHACOAR70), EC 1.1.1.36
   3 oxoheptanoyl CoA + H+ + Nicotinamide adenine dinucleotide phosphate - reduced <=> 3 Hydroxyheptanoyl CoA + Nicotinamide adenine dinucleotide phosphate  (cytosol)
   Genes: PP_1914

99. R 3 Hydroxyacid Acyl CoA Synthetase C50 (ACSPHAC50), EC 6.2.1.3
   3 Hydroxypentanoic acid + ATP + Coenzyme A => 3 Hydroxpypentoyl CoA + AMP + Diphosphate  (cytosol)
   Genes: PP_4549 or PP_4550 or PP_0763

100. 3 hydroxyacyl Coa dehydratase 3R 3 hydroxypentanoyl CoA (RECOAH8)
   3 Hydroxpypentoyl CoA <=> H2O + Pent-2-enoyl-CoA  (cytosol)
   Genes: PP_4817 or PP_4552

101. R hydroxy acyl CoA thioesterase C50 (RHACOAE50)
   3 Hydroxpypentoyl CoA + H2O => 3 Hydroxypentanoic acid + Coenzyme A + H+  (cytosol)
   Genes: PP_4762

102. R 3 Hydroxyacid Acyl CoA Synthetase C40 (ACSPHAC40), EC 6.2.1.3
   ATP + (R)-3-Hydroxybutanoate + Coenzyme A => (R)-3-Hydroxybutyryl-CoA + AMP + Diphosphate  (cytosol)
   Genes: PP_4549 or PP_4550 or PP_0763

103. R 3 Hydroxyacid Acyl CoA Synthetase C60 (ACSPHAC60), EC 6.2.1.3
   3 hydroxyhexanoic acid + ATP + Coenzyme A => (R)-Hydroxyhexanoyl-CoA + AMP + Diphosphate  (cytosol)
   Genes: PP_4549 or PP_4550 or PP_0763

104. 3 hydroxyacyl Coa dehydratase 3R 3 hydroxyhexanoyl CoA (RECOAH2)
   (R)-Hydroxyhexanoyl-CoA <=> H2O + Trans-Hex-2-enoyl-CoA  (cytosol)
   Genes: PP_4552 or PP_4817

105. R hydroxy acyl CoA thioesterase C60 (RHACOAE60)
   (R)-Hydroxyhexanoyl-CoA + H2O => 3 hydroxyhexanoic acid + Coenzyme A + H+  (cytosol)
   Genes: PP_4762

106. 3R 3 Hydroxyacyl CoANADP oxidoreductase (RHACOAR60), EC 1.1.1.36
   3-Oxohexanoyl-CoA + H+ + Nicotinamide adenine dinucleotide phosphate - reduced <=> (R)-Hydroxyhexanoyl-CoA + Nicotinamide adenine dinucleotide phosphate  (cytosol)
   Genes: PP_1914

107. R 3 Hydroxyacid Acyl CoA Synthetase C142 (ACSPHAC142), EC 6.2.1.3
   3 hydroxy 5Z 8Z tetradecedienic acid + ATP + Coenzyme A => 3 hydroxy 5Z 8Z tetradecedienyl CoA + AMP + Diphosphate  (cytosol)
   Genes: PP_4549 or PP_4550 or PP_0763

108. 3 hydroxyacyl Coa dehydratase 3R 3 hydroxy 5Z 8Z tetradecedienyl CoA (RECOAH24)
   3 hydroxy 5Z 8Z tetradecedienyl CoA <=> H2O + Trans cis cis tetradec 2 5 8 trienoyl CoA  (cytosol)
   Genes: PP_4817

109. R hydroxy acyl CoA thioesterase C142 (RHACOAE142)
   3 hydroxy 5Z 8Z tetradecedienyl CoA + H2O => 3 hydroxy 5Z 8Z tetradecedienic acid + Coenzyme A + H+  (cytosol)
   Genes: PP_4762

110. R Hydroxyacyl CoANADP oxidoreductase (RHACOAR142), EC 1.1.1.36
   3 oxo 5Z 8Z tetradec dienyl CoA + H+ + Nicotinamide adenine dinucleotide phosphate - reduced <=> 3 hydroxy 5Z 8Z tetradecedienyl CoA + Nicotinamide adenine dinucleotide phosphate  (cytosol)
   Genes: PP_1914

111. R 3 Hydroxyacid Acyl CoA Synthetase C141 (ACSPHAC141d5), EC 6.2.1.3
   3 hydroxy 5Z tetradecenic acid + ATP + Coenzyme A => 3 hydroxy 5Z tetradecenyl CoA + AMP + Diphosphate  (cytosol)
   Genes: PP_4549 or PP_4550 or PP_0763

112. 3 hydroxyacyl Coa dehydratase 3R 3 hydroxy 5Z tetradecenyl CoA (RECOAH23)
   3 hydroxy 5Z tetradecenyl CoA <=> H2O + Trans cis tetradeca 2 5 dienoyl CoA  (cytosol)
   Genes: PP_4817

113. R hydroxy acyl CoA thioesterase C141 (RHACOAE141d5)
   3 hydroxy 5Z tetradecenyl CoA + H2O => 3 hydroxy 5Z tetradecenic acid + Coenzyme A + H+  (cytosol)
   Genes: PP_4762

114. R Hydroxyacyl CoANADP oxidoreductase (RHACOAR141d5), EC 1.1.1.36
   3 oxo 5Z tetradecenyl CoA + H+ + Nicotinamide adenine dinucleotide phosphate - reduced <=> 3 hydroxy 5Z tetradecenyl CoA + Nicotinamide adenine dinucleotide phosphate  (cytosol)
   Genes: PP_1914

115. R 3 Hydroxyacid Acyl CoA Synthetase C141 (ACSPHAC141), EC 6.2.1.3
   3 hydroxy cis myristol 7 en + ATP + Coenzyme A => (R)-3-hydroxy-cis-myristol-7-eoyl-CoA + AMP + Diphosphate  (cytosol)
   Genes: PP_4549 or PP_4550 or PP_0763

116. 3 hydroxyacyl Coa dehydratase 3R 3 hydroxy 7Z tetradecenyl CoA (RECOAH21)
   (R)-3-hydroxy-cis-myristol-7-eoyl-CoA <=> H2O + Trans cis tetradeca 2 7 dienoyl CoA  (cytosol)
   Genes: PP_4817

117. R hydroxy acyl CoA thioesterase C141 (RHACOAE141)
   (R)-3-hydroxy-cis-myristol-7-eoyl-CoA + H2O => 3 hydroxy cis myristol 7 en + Coenzyme A + H+  (cytosol)
   Genes: PP_4762

118. R Hydroxyacyl CoANADP oxidoreductase (RHACOAR141d7), EC 1.1.1.36
   3 oxo 7Z tetradecenyl CoA + H+ + Nicotinamide adenine dinucleotide phosphate - reduced <=> (R)-3-hydroxy-cis-myristol-7-eoyl-CoA + Nicotinamide adenine dinucleotide phosphate  (cytosol)
   Genes: PP_1914

119. R 3 Hydroxyacid Acyl CoA Synthetase C140 (ACSPHAC140), EC 6.2.1.3
   3 Hydroxytetradecanoic acid + ATP + Coenzyme A => (R)-3-hydroxytetradecanoyl-coa + AMP + Diphosphate  (cytosol)
   Genes: PP_4549 or PP_4550 or PP_0763

120. 3 hydroxyacyl Coa dehydratase 3R 3 hydroxytetradecanoyl CoA (RECOAH6)
   (R)-3-hydroxytetradecanoyl-coa <=> H2O + Trans-Tetradec-2-enoyl-CoA  (cytosol)
   Genes: PP_4817

121. R hydroxy acyl CoA thioesterase C140 (RHACOAE140)
   (R)-3-hydroxytetradecanoyl-coa + H2O => 3 Hydroxytetradecanoic acid + Coenzyme A + H+  (cytosol)
   Genes: PP_4762

122. 3R 3 Hydroxyacyl CoANADP oxidoreductase (RHACOAR140), EC 1.1.1.36
   3-Oxotetradecanoyl-CoA + H+ + Nicotinamide adenine dinucleotide phosphate - reduced <=> (R)-3-hydroxytetradecanoyl-coa + Nicotinamide adenine dinucleotide phosphate  (cytosol)
   Genes: PP_1914

123. R 3 Hydroxyacid Acyl CoA Synthetase C121d6 (ACSPHAC121d6), EC 6.2.1.3
   3 Hydroxydodecanoic 6 en acid + ATP + Coenzyme A => 3 hydroxy 6Z dodedecenyl CoA + AMP + Diphosphate  (cytosol)
   Genes: PP_4549 or PP_4550 or PP_0763

124. 3 hydroxyacyl Coa dehydratase R 3 hydroxy 6Z dodedecenyl CoA (RECOAH25)
   3 hydroxy 6Z dodedecenyl CoA <=> Trans cis dodedec 2 6 dienoyl CoA + H2O  (cytosol)
   Genes: PP_4817

125. R hydroxy acyl CoA thioesterase C121d6 (RHACOAE121d6)
   3 hydroxy 6Z dodedecenyl CoA + H2O => 3 Hydroxydodecanoic 6 en acid + Coenzyme A + H+  (cytosol)
   Genes: PP_4762

126. R Hydroxyacyl CoANADP oxidoreductase (RHACOAR121d6), EC 1.1.1.36
   3 oxo 6Z dodedecenyl CoA + H+ + Nicotinamide adenine dinucleotide phosphate - reduced <=> 3 hydroxy 6Z dodedecenyl CoA + Nicotinamide adenine dinucleotide phosphate  (cytosol)
   Genes: PP_1914

127. R 3 Hydroxyacid Acyl CoA Synthetase C121 (ACSPHAC121), EC 6.2.1.3
   3 Hydroxydodecanoic 5 en acid + ATP + Coenzyme A => (R)-Hydroxydodecanoyl-5-en-CoA + AMP + Diphosphate  (cytosol)
   Genes: PP_4549 or PP_4550 or PP_0763

128. 3 hydroxyacyl Coa dehydratase 3R 3 hydroxy 5Z dodedecenyl CoA (RECOAH22)
   (R)-Hydroxydodecanoyl-5-en-CoA <=> Trans cis dodedeca 2 5 dienoyl CoA + H2O  (cytosol)
   Genes: PP_4817

129. R hydroxy acyl CoA thioesterase C121 (RHACOAE121)
   (R)-Hydroxydodecanoyl-5-en-CoA + H2O => 3 Hydroxydodecanoic 5 en acid + Coenzyme A + H+  (cytosol)
   Genes: PP_4762

130. R Hydroxyacyl CoANADP oxidoreductase (RHACOAR121d5), EC 1.1.1.36
   3 oxo 5Z dodedecenyl CoA + H+ + Nicotinamide adenine dinucleotide phosphate - reduced <=> (R)-Hydroxydodecanoyl-5-en-CoA + Nicotinamide adenine dinucleotide phosphate  (cytosol)
   Genes: PP_1914

131. R 3 Hydroxyacid Acyl CoA Synthetase C120 (ACSPHAC120), EC 6.2.1.3
   3 Hydroxydodecanoic acid + ATP + Coenzyme A => (R)-3-Hydroxydodecanoyl-CoA + AMP + Diphosphate  (cytosol)
   Genes: PP_4549 or PP_4550 or PP_0763

132. 3 hydroxyacyl Coa dehydratase 3R 3 hydroxydodecanoyl CoA (RECOAH5)
   (R)-3-Hydroxydodecanoyl-CoA <=> Trans-Dodec-2-enoyl-CoA + H2O  (cytosol)
   Genes: PP_4817

133. R hydroxy acyl CoA thioesterase C120 (RHACOAE120)
   (R)-3-Hydroxydodecanoyl-CoA + H2O => 3 Hydroxydodecanoic acid + Coenzyme A + H+  (cytosol)
   Genes: PP_4762

134. R Hydroxyacyl CoANADP oxidoreductase (RHACOAR120), EC 1.1.1.36
   3-Oxododecanoyl-CoA + H+ + Nicotinamide adenine dinucleotide phosphate - reduced <=> (R)-3-Hydroxydodecanoyl-CoA + Nicotinamide adenine dinucleotide phosphate  (cytosol)
   Genes: PP_1914

135. R 3 Hydroxyacid Acyl CoA Synthetase C101 (ACSPHAC101), EC 6.2.1.3
   3 Hydroxy 4Z decenic acid + ATP + Coenzyme A => 3 Hydroxy 4Z decenoyl CoA + AMP + Diphosphate  (cytosol)
   Genes: PP_4549 or PP_4550 or PP_0763

136. 3 hydroxyacyl Coa dehydratase R 3 hydroxy 4Z decenyl CoA (RECOAH26)
   3 Hydroxy 4Z decenoyl CoA <=> 2 trans 4 cis decadienoyl CoA + H2O  (cytosol)
   Genes: PP_4817

137. R hydroxy phenyl acyl CoA thioesterase C101 (RHACOAEP101)
   3 Hydroxy 4Z decenoyl CoA + H2O => 3 Hydroxy 4Z decenic acid + Coenzyme A + H+  (cytosol)
   Genes: PP_4762

138. 3R 3 Hydroxyacyl CoANADP oxidoreductase (RHACOAR101), EC 1.1.1.36
   3 oxo 4Z decenoyl CoA + H+ + Nicotinamide adenine dinucleotide phosphate - reduced <=> 3 Hydroxy 4Z decenoyl CoA + Nicotinamide adenine dinucleotide phosphate  (cytosol)
   Genes: PP_1914

139. R 3 Hydroxyacid Acyl CoA Synthetase C100 (ACSPHAC100), EC 6.2.1.3
   3 hydroxydecanoic acid + ATP + Coenzyme A => (R)-Hydroxydecanoyl-CoA + AMP + Diphosphate  (cytosol)
   Genes: PP_4549 or PP_4550 or PP_0763

140. 3 hydroxyacyl Coa dehydratase 3R 3 hydroxydecanoyl CoA (RECOAH4)
   (R)-Hydroxydecanoyl-CoA <=> Trans-Dec-2-enoyl-CoA + H2O  (cytosol)
   Genes: PP_4817

141. R hydroxy acyl CoA thioesterase C100 (RHACOAE100)
   (R)-Hydroxydecanoyl-CoA + H2O => 3 hydroxydecanoic acid + Coenzyme A + H+  (cytosol)
   Genes: PP_4762

142. 3R 3 Hydroxyacyl CoANADP oxidoreductase (RHACOAR100), EC 1.1.1.36
   3-Oxodecanoyl-CoA + H+ + Nicotinamide adenine dinucleotide phosphate - reduced <=> (R)-Hydroxydecanoyl-CoA + Nicotinamide adenine dinucleotide phosphate  (cytosol)
   Genes: PP_1914

143. R 3 Hydroxyacid Acyl CoA Synthetase C80 (ACSPHAC80), EC 6.2.1.3
   3 hydroxyoctanoic acid + ATP + Coenzyme A => (R)-Hydroxyoctanoyl-CoA + AMP + Diphosphate  (cytosol)
   Genes: PP_4549 or PP_4550 or PP_0763

144. 3 hydroxyacyl Coa dehydratase 3R 3 hydroxyoctanoyl CoA (RECOAH3)
   (R)-Hydroxyoctanoyl-CoA <=> H2O + Trans-Oct-2-enoyl-CoA  (cytosol)
   Genes: PP_4552 or PP_4817

145. R hydroxy acyl CoA thioesterase C80 (RHACOAE80)
   (R)-Hydroxyoctanoyl-CoA + H2O => 3 hydroxyoctanoic acid + Coenzyme A + H+  (cytosol)
   Genes: PP_4762

146. 3R 3 Hydroxyacyl CoANADP oxidoreductase (RHACOAR80), EC 1.1.1.36
   3-Oxooctanoyl-CoA + H+ + Nicotinamide adenine dinucleotide phosphate - reduced <=> (R)-Hydroxyoctanoyl-CoA + Nicotinamide adenine dinucleotide phosphate  (cytosol)
   Genes: PP_1914

147. 3 Hydroxy 4 Acetylthiobutanoyl CoA Hydrolase (HATBH)
   3 Hydroxy 4 acetylthiobutanyl CoA + H2O => 3 Hydroxy 4 acetylthiobutanoic acid + Coenzyme A + H+  (cytosol)
   Genes: PP_4762

148. R 3 Hydroxyacid Acyl CoA Synthetase C160 (ACSPHAC160), EC 6.2.1.3
   3 Hydroxyhexadecanoic acid + ATP + Coenzyme A => 3 Hydroxyhexadecanoyl CoA + AMP + Diphosphate  (cytosol)
   Genes: PP_0763 or PP_4549 or PP_4550

149. 3 hydroxyacyl Coa dehydratase 3R 3 hydroxyhexadecanoyl CoA (RECOAH7)
   3 Hydroxyhexadecanoyl CoA <=> H2O + Trans-Hexadec-2-enoyl-CoA  (cytosol)
   Genes: PP_4817

150. R hydroxy acyl CoA thioesterase C160 (RHACOAE160)
   3 Hydroxyhexadecanoyl CoA + H2O => 3 Hydroxyhexadecanoic acid + Coenzyme A + H+  (cytosol)
   Genes: PP_4762

Genes: PP_1408, PP_4549, PP_4550, PP_0763, PP_4762, PP_5004, PP_5003, PP_5005, PP_4817, PP_4552, PP_1914